One subsystem of LC1_DRAFT (liandut/iAL1080_ModelQCer), a genome-scale metabolic model of an organism or community that the file does not name: 7 reactions and 5 genes.
The model file names no subsystems; reactions are grouped by the subsystem or pathway that their identifiers have in BiGG, VMH, KEGG or MetaCyc, so a group may be only a fragment of its pathway.

1. Acetyl CoA C acyltransferase  dodecanoyl CoA
   Acetyl-CoA + Dodecanoyl CoA n C120CoA <=> 3-Oxotetradecanoyl-CoA + CoA  (cytosol)
   Genes: EHJ93969_1

2. Acyl CoA dehydrogenase  dodecanoyl CoA
   Dodecanoyl CoA n C120CoA + NAD+ <=> H+ + NADH + Trans Dodec 2 enoyl CoA  (cytosol)

3. 3 hydroxyacyl CoA dehydratase  3 hydroxydodecanoyl CoA, EC 4.2.1.17, 4.2.1.74
   (S)-3-Hydroxydodecanoyl-CoA <=> H2O + Trans Dodec 2 enoyl CoA  (cytosol)
   Genes: EHJ93246_1

4. Acyl-CoA dehydrogenase (hexadecanoyl-CoA)
   NAD+ + Palmitoyl-CoA (n-C16:0CoA) <=> H+ + Trans-Hexadec-2-enoyl-CoA + NADH  (cytosol)
   Genes: EHJ91541_1

5. 3 hydroxyacyl CoA dehydrogenase  acetoacetyl CoA, EC 1.1.1.35
   Acetoacetyl-CoA + H+ + NADH <=> S 3 Hydroxybutyryl CoA + NAD+  (cytosol)
   Genes: EHJ93247_1

6. 3 hydroxyacyl CoA dehydratase  3 hydroxybutanoyl CoA, EC 4.2.1.150, 4.2.1.17, 4.2.1.55
   S 3 Hydroxybutyryl CoA <=> Crotonoyl-CoA + H2O  (cytosol)
   Genes: EHJ93246_1

7. B-ketoacyl synthetase (n-C14:0), EC 2.3.1.41
   Acetyl-CoA + 17 H+ + 6 Malonyl CoA + 12 NADPH => 6 CO2 + 7 CoA + 5 H2O + 12 NADP+ + Tetradecanoate (n-C14:0)  (cytosol)
   Genes: EHJ93844_1

Genes: EHJ93969_1, EHJ91541_1, EHJ93246_1, EHJ93247_1, EHJ93844_1

Subsystem: Lipids